Transport reactions in Homo sapiens (part 12 of 22)
Subsystem of blankName (saracardoso/Metabolic_Models), a genome-scale metabolic model of Homo sapiens. It holds 4034 reactions and 586 genes.

1832. MAR08304
   galgalfucfucgalacglcgalacglcgal14acglcgalgluside heparan sulfate [cytosol] -> galgalfucfucgalacglcgalacglcgal14acglcgalgluside heparan sulfate [extracellular]
   MetaNetX MNXR99972 Closed in the default model.

1833. MAR08311
   fucfucfucgalacglc13galacglcgal14acglcgalgluside heparan sulfate [cytosol] <-> fucfucfucgalacglc13galacglcgal14acglcgalgluside heparan sulfate [extracellular]
   MetaNetX MNXR99694

1834. MAR08313
   fucfuc132galacglcgal14acglcgalgluside heparan sulfate [cytosol] -> fucfuc132galacglcgal14acglcgalgluside heparan sulfate [extracellular]
   MetaNetX MNXR99692 Closed in the default model.

1835. MAR08315
   fucfucfucgalacglcgal14acglcgalgluside heparan sulfate [cytosol] -> fucfucfucgalacglcgal14acglcgalgluside heparan sulfate [extracellular]
   MetaNetX MNXR99696 Closed in the default model.

1836. MAR08321
   IV3Neu5Ac,III4Fuc-Lc4Cer [cytosol] <-> IV3Neu5Ac,III4Fuc-Lc4Cer [extracellular]
   MetaNetX MNXR99686

1837. MAR08324
   lacto-N-fucopentaosyl-III-ceramide [cytosol] -> lacto-N-fucopentaosyl-III-ceramide [extracellular]
   MetaNetX MNXR99698 Closed in the default model.

1838. MAR08329
   3,8-LD1 [cytosol] -> 3,8-LD1 [extracellular]
   MetaNetX MNXR95284 Closed in the default model.

1839. MAR08336
   III3Fuc-nLc6Cer [cytosol] -> III3Fuc-nLc6Cer [extracellular]
   MetaNetX MNXR99676 Closed in the default model.

1840. MAR08339
   VI3NeuAc-nLc6Cer [cytosol] -> VI3NeuAc-nLc6Cer [extracellular]
   MetaNetX MNXR95293 Closed in the default model.

1841. MAR08340
   L-arabinose [cytosol] <-> L-arabinose [extracellular]

1842. MAR08343
   L-arabitol [cytosol] -> L-arabitol [extracellular]
   MetaNetX MNXR95190

1843. MAR08374
   chitin-component [cytosol] -> chitin-component [extracellular] Closed in the default model.

1844. MAR08408
   H2O2 [cytosol] <-> H2O2 [extracellular]
   MetaNetX MNXR98640

1845. MAR08420
   2,6-dimethylheptanoyl-carnitine [cytosol] -> 2,6-dimethylheptanoyl-carnitine [extracellular]
   MetaNetX MNXR96433 Closed in the default model.

1846. MAR08520
   1-alkyl-2-lysoglycerol-3-phosphocholine [cytosol] -> 1-alkyl-2-lysoglycerol-3-phosphocholine [extracellular]
   MetaNetX MNXR95650 Closed in the default model.

1847. MAR08536
   tyramine-O-sulfate [cytosol] -> tyramine-O-sulfate [extracellular]
   MetaNetX MNXR104983 Closed in the default model.

1848. MAR08567
   maltodecaose [cytosol] <-> maltodecaose [extracellular]

1849. MAR08586
   maltose [cytosol] <-> maltose [extracellular]
   Genes: SLC2A3
   MetaNetX MNXR101364

1850. MAR08593
   androsterone [cytosol] <-> androsterone [extracellular]
   MetaNetX MNXR95838

1851. MAR08595
   limonene [cytosol] <-> limonene [extracellular]
   MetaNetX MNXR101070

1852. MAR08597
   (-)-trans-carveol [cytosol] <-> (-)-trans-carveol [extracellular]
   MetaNetX MNXR96457

1853. MAR08599
   perillyl alcohol [cytosol] -> perillyl alcohol [extracellular]
   MetaNetX MNXR102496 Closed in the default model.

1854. MAR08600
   (+)-alpha-pinene [cytosol] -> (+)-alpha-pinene [extracellular]
   MetaNetX MNXR95896 Closed in the default model.

1855. MAR08602
   alpha-pinene-oxide [cytosol] -> alpha-pinene-oxide [extracellular]
   MetaNetX MNXR95884 Closed in the default model.

1856. MAR08612
   aquacob(III)alamin [extracellular] -> aquacob(III)alamin [cytosol]
   MetaNetX MNXR95905

1857. MAR08636
   cytosine [cytosol] <-> cytosine [extracellular]
   Genes: SLC29A2
   MetaNetX MNXR96930

1858. MAR08678
   cortisol [cytosol] <-> cortisol [extracellular]
   MetaNetX MNXR96917

1859. MAR08679
   corticosterone [cytosol] <-> corticosterone [extracellular]
   MetaNetX MNXR96918

1860. MAR08686
   3-mercaptolactate-cysteine-disulfide [cytosol] -> 3-mercaptolactate-cysteine-disulfide [extracellular]
   MetaNetX MNXR101467 Closed in the default model.

1861. MAR08696
   beta-carotene [cytosol] <-> beta-carotene [extracellular]
   MetaNetX MNXR96452

1862. MAR08723
   dopamine-3-O-sulfate [cytosol] -> dopamine-3-O-sulfate [extracellular]

1863. MAR08732
   3 Na+ [extracellular] + selenate [extracellular] -> 3 Na+ [cytosol] + selenate [cytosol]
   Genes: SLC13A1
   MetaNetX MNXR104326 Closed in the default model.

1864. MAR08760
   D-tagatose [extracellular] -> D-tagatose [cytosol]

1865. MAR08797
   phenylacetylglutamine [cytosol] <-> phenylacetylglutamine [extracellular]
   MetaNetX MNXR102621

1866. MAR08846
   dehydroascorbic acid [cytosol] <-> dehydroascorbic acid [extracellular]
   Genes: SLC2A3 or SLC2A1 or SLC2A4
   MetaNetX MNXR97377

1867. MAR08849
   3,5,3-triiodothyronine-4-sulfate [cytosol] -> 3,5,3-triiodothyronine-4-sulfate [extracellular]
   MetaNetX MNXR104936 Closed in the default model.

1868. MAR08850
   ATP [cytosol] + H2O [cytosol] + testosterone glucuronide [cytosol] -> ADP [cytosol] + H+ [cytosol] + Pi [cytosol] + testosterone glucuronide [extracellular]
   Genes: ABCC1
   MetaNetX MNXR104955

1869. MAR08852
   testosterone [cytosol] <-> testosterone [extracellular]
   MetaNetX MNXR104959

1870. MAR08853
   3 Na+ [extracellular] + thiosulfate [extracellular] -> 3 Na+ [cytosol] + thiosulfate [cytosol]
   Genes: SLC13A1
   MetaNetX MNXR104967 Closed in the default model.

1871. MAR08854
   thromboxane A2 [cytosol] <-> thromboxane A2 [extracellular]
   MetaNetX MNXR104980

1872. MAR08863
   12-hydroxydodecanoic acid [cytosol] -> 12-hydroxydodecanoic acid [extracellular]
   MetaNetX MNXR105219 Closed in the default model.

1873. MAR08864
   14-hydroxytetradecanoic acid [cytosol] -> 14-hydroxytetradecanoic acid [extracellular]
   MetaNetX MNXR105222 Closed in the default model.

1874. MAR08865
   16-hydroxyhexadecanoic acid [cytosol] -> 16-hydroxyhexadecanoic acid [extracellular]
   MetaNetX MNXR105220 Closed in the default model.

1875. MAR08866
   19-hydroxytestosterone [cytosol] -> 19-hydroxytestosterone [extracellular]
   MetaNetX MNXR105221 Closed in the default model.

1876. MAR08869
   aflatoxin B1-exo-8,9-epoxide [cytosol] <-> aflatoxin B1-exo-8,9-epoxide [extracellular]
   MetaNetX MNXR97869

1877. MAR08870
   estradiol-17beta [cytosol] <-> estradiol-17beta [extracellular]
   MetaNetX MNXR97956

1878. MAR08873
   IV3NeuAc,III3Fuc-nLc4Cer [cytosol] <-> IV3NeuAc,III3Fuc-nLc4Cer [extracellular]
   MetaNetX MNXR99684

1879. MAR08878
   globoside [cytosol] <-> globoside [extracellular]
   MetaNetX MNXR100060

1880. MAR08881
   GD1beta [cytosol] -> GD1beta [extracellular]
   MetaNetX MNXR100081 Closed in the default model.

1881. MAR08883
   GD1c [cytosol] <-> GD1c [extracellular]
   MetaNetX MNXR100084

1882. MAR08889
   betaine [extracellular] + 2 Na+ [extracellular] -> betaine [cytosol] + 2 Na+ [cytosol]
   Genes: SLC6A12 Closed in the default model.

1883. MAR08892, EC 3.6.3.10
   ATP [cytosol] + H2O [cytosol] + K+ [extracellular] -> ADP [cytosol] + H+ [cytosol] + K+ [cytosol] + Pi [cytosol]
   Genes: (ATP4A and ATP4B) or (ATP12A and ATP4B)
   MetaNetX MNXR100657 Closed in the default model.

1884. MAR08893
   glycerate [cytosol] -> glycerate [extracellular]

1885. MAR08896
   GP1calpha [cytosol] -> GP1calpha [extracellular]
   MetaNetX MNXR100394 Closed in the default model.

1886. MAR08898
   GP1c [cytosol] <-> GP1c [extracellular]
   MetaNetX MNXR100396

1887. MAR08899
   GQ1balpha [cytosol] <-> GQ1balpha [extracellular]
   MetaNetX MNXR100424

1888. MAR08901
   GQ1b [cytosol] <-> GQ1b [extracellular]
   MetaNetX MNXR100426

1889. MAR08903
   GT1a [cytosol] -> GT1a [extracellular]
   MetaNetX MNXR100439 Closed in the default model.

1890. MAR08905
   4-hydroxy-17beta-estradiol [cytosol] <-> 4-hydroxy-17beta-estradiol [extracellular]
   MetaNetX MNXR100610

1891. MAR08907
   4-hydroxyphenylacetate [cytosol] <-> 4-hydroxyphenylacetate [extracellular]
   Rhea 33178, 33175; MetaNetX MNXR95054

1892. MAR08913
   lactose [Golgi apparatus] -> lactose [cytosol]
   MetaNetX MNXR101027 Closed in the default model.

1893. MAR08763
   lactose [cytosol] -> lactose [lysosome]
   MetaNetX MNXR101027 Closed in the default model.

1894. MAR08925
   Na+ [extracellular] + NH3 [cytosol] -> Na+ [cytosol] + NH3 [extracellular]
   Genes: SLC9A3 or SLC9A1 or SLC9A2
   MetaNetX MNXR101916 Closed in the default model.

1895. MAR08927
   (1R,2S)-naphthalene 1,2-oxide [cytosol] <-> (1R,2S)-naphthalene 1,2-oxide [extracellular]
   MetaNetX MNXR102194

1896. MAR08931
   progesterone [cytosol] <-> progesterone [extracellular]
   MetaNetX MNXR103168

1897. MAR09173
   XTP [cytosol] <-> XTP [extracellular]

1898. MAR09175
   itaconate [cytosol] -> itaconate [extracellular] Closed in the default model.

1899. MAR09176
   estriol [cytosol] <-> estriol [extracellular]

1900. MAR09182
   D-arginine [cytosol] <-> D-arginine [extracellular]

1901. MAR09183
   ADP-glucose [cytosol] <-> ADP-glucose [extracellular]

1902. MAR09184
   ADP-mannose [cytosol] <-> ADP-mannose [extracellular]

1903. MAR09185
   D-ribulose [cytosol] <-> D-ribulose [extracellular]

1904. MAR09187
   glucose-1,6-bisphosphate [cytosol] <-> glucose-1,6-bisphosphate [extracellular]

1905. MAR09188
   hyodeoxycholate [cytosol] -> hyodeoxycholate [extracellular] Closed in the default model.

1906. MAR09189
   glycodeoxycholate [cytosol] -> glycodeoxycholate [extracellular] Closed in the default model.

1907. MAR09192
   adrenaline [cytosol] -> adrenaline [extracellular]
   Genes: SLC22A2 or SLC29A4 or SLC22A1 Closed in the default model.

1908. MAR09193
   agmatine [cytosol] -> agmatine [extracellular]
   Genes: SLC22A2 Closed in the default model.

1909. MAR09608
   lipoic acid [extracellular] + 2 Na+ [extracellular] -> lipoic acid [cytosol] + 2 Na+ [cytosol]
   Genes: SLC5A6

1910. MAR09610
   Na+ [extracellular] + succinate [extracellular] -> Na+ [cytosol] + succinate [cytosol]
   Genes: SLC13A2 Closed in the default model.

1911. MAR09636
   L-iduronic acid [cytosol] -> L-iduronic acid [extracellular]

1912. MAR09638
   4-aminobutanal [cytosol] -> 4-aminobutanal [extracellular] Closed in the default model.

1913. MAR09639
   alloxan [cytosol] -> alloxan [extracellular] Closed in the default model.

1914. MAR09641
   sphingosine [cytosol] <-> sphingosine [extracellular]

1915. MAR09642
   ADP-ribose-2-phosphate [cytosol] <-> ADP-ribose-2-phosphate [extracellular]

1916. MAR09643
   G00040 [cytosol] -> G00040 [extracellular] Closed in the default model.

1917. MAR09644
   G00079 [cytosol] <-> G00079 [extracellular]

1918. MAR09645
   G00082 [cytosol] -> G00082 [extracellular] Closed in the default model.

1919. MAR09647
   V3(NeuAc)2-Gb5Cer [cytosol] <-> V3(NeuAc)2-Gb5Cer [extracellular]

1920. MAR09651
   G00086 [cytosol] -> G00086 [extracellular] Closed in the default model.

1921. MAR09652
   homovanillate [cytosol] -> homovanillate [extracellular] Closed in the default model.

1922. MAR09656
   4-hydroxyretinoic acid [cytosol] -> 4-hydroxyretinoic acid [extracellular] Closed in the default model.

1923. MAR09657
   3-deoxy-D-glycero-D-galacto-2-nonulosonic acid [cytosol] <-> 3-deoxy-D-glycero-D-galacto-2-nonulosonic acid [extracellular]

1924. MAR09659
   eumelanin [cytosol] -> eumelanin [extracellular] Closed in the default model.

1925. MAR09720
   dolichol [cytosol] -> dolichol [extracellular]

1926. MAR09728
   glycogen [cytosol] <-> glycogen [extracellular]

1927. MAR04312
   D-glucitol [cytosol] <-> D-glucitol [extracellular]
   Genes: ARCN1 or COPE or COPA or COPB1 or COPG2 or COPG1 or COPB2

1928. MAR08430
   creatine-phosphate [mitochondria] -> creatine-phosphate [cytosol]
   MetaNetX MNXR102417 Closed in the default model.

1929. Transport of Creatine Phosphate, Extracellular (Assumed Diffusion) (MAR09927)
   creatine-phosphate [cytosol] -> creatine-phosphate [extracellular] Closed in the default model.

1930. MAR08070
   (S)-3-sulfolactate [mitochondria] -> (S)-3-sulfolactate [cytosol]

1931. MAR08071
   (S)-3-sulfolactate [cytosol] -> (S)-3-sulfolactate [extracellular]
   MetaNetX MNXR104441

1932. MAR09015
   SAM [cytosol] -> SAM [mitochondria]
   Genes: SLC25A26
   Evidence: PMID 14674884

1933. MAR09019
   CDP [cytosol] -> CDP [mitochondria] Closed in the default model.

1934. MAR00166
   pentanoyl-CoA [cytosol] <-> pentanoyl-CoA [mitochondria]

1935. MAR00172
   heptanoyl-CoA [cytosol] -> heptanoyl-CoA [mitochondria] Closed in the default model.

1936. MAR00175
   octanoyl-CoA [cytosol] -> octanoyl-CoA [mitochondria] Closed in the default model.

1937. MAR00178
   nonanoyl-CoA [cytosol] -> nonanoyl-CoA [mitochondria] Closed in the default model.

1938. MAR00182
   decanoyl-CoA [cytosol] <-> decanoyl-CoA [mitochondria]

1939. MAR00185
   undecanoyl-CoA [cytosol] -> undecanoyl-CoA [mitochondria] Closed in the default model.

1940. MAR00578
   acyl-CoA pool [cytosol] -> acyl-CoA pool [mitochondria]
   Evidence: PMID 1550861

1941. MAR00587
   CL pool [cytosol] <-> CL pool [mitochondria]

1942. MAR00962
   5(S)-HPETE [cytosol] <-> 5(S)-HPETE [mitochondria]

1943. MAR01145
   5-oxo-6-trans-LTB4 [cytosol] <-> 5-oxo-6-trans-LTB4 [mitochondria]

1944. MAR01173
   3-oxo-10(R)-hydroxy-octadeca-(6E,8E,12Z)-trienoate [cytosol] <-> 3-oxo-10(R)-hydroxy-octadeca-(6E,8E,12Z)-trienoate [mitochondria]

1945. MAR01187
   5-oxo-(6E)-12-epi-LTB4 [cytosol] <-> 5-oxo-(6E)-12-epi-LTB4 [mitochondria]

1946. MAR01215
   3-oxo-10(S)-hydroxy-octadeca-(6E,8E,12Z)-trienoate [cytosol] <-> 3-oxo-10(S)-hydroxy-octadeca-(6E,8E,12Z)-trienoate [mitochondria]

1947. MAR01243
   20-COOH-10,11-dihydro-LTB4 [cytosol] <-> 20-COOH-10,11-dihydro-LTB4 [mitochondria]

1948. MAR01267
   10,11-dihydro-LTB4-CoA [cytosol] -> 10,11-dihydro-LTB4-CoA [mitochondria] Closed in the default model.

1949. MAR01284
   10,11-dihydro-12-epi-LTB4 [cytosol] <-> 10,11-dihydro-12-epi-LTB4 [mitochondria]

1950. MAR01572
   HMG-CoA [cytosol] <-> HMG-CoA [mitochondria]
   MetaNetX MNXR100661

1951. MAR01602
   5beta-cholestan-3alpha,7alpha,12alpha-triol [cytosol] <-> 5beta-cholestan-3alpha,7alpha,12alpha-triol [mitochondria]
   Evidence: PMID 12543708
   MetaNetX MNXR105242, MNXR125293

1952. MAR01925
   cholesterol-STAR [cytosol] -> cholesterol-STAR [mitochondria] Closed in the default model.

1953. MAR01930
   isocaproic-aldehyde [mitochondria] -> isocaproic-aldehyde [cytosol]
   MetaNetX MNXR125315

1954. MAR08100
   isocaproic-aldehyde [cytosol] <-> isocaproic-aldehyde [extracellular]
   MetaNetX MNXR95036

1955. MAR01936
   pregnenolone [cytosol] <-> pregnenolone [mitochondria]
   MetaNetX MNXR103167

1956. MAR01994
   11-deoxycortisol [cytosol] -> 11-deoxycortisol [mitochondria]
   Evidence: PMID 15583024
   MetaNetX MNXR125313 Closed in the default model.

1957. MAR01997
   cortisol [cytosol] <-> cortisol [mitochondria]
   MetaNetX MNXR125314

1958. MAR02008
   11-deoxycorticosterone [cytosol] -> 11-deoxycorticosterone [mitochondria]
   Evidence: PMID 15583024
   MetaNetX MNXR125312

1959. MAR02012
   aldosterone [mitochondria] -> aldosterone [cytosol]

1960. MAR02013
   aldosterone [cytosol] <-> aldosterone [extracellular]

1961. MAR02065
   estrone-2,3-quinone [cytosol] <-> estrone-2,3-quinone [mitochondria]

1962. MAR02080
   estrone-3,4-quinone [cytosol] <-> estrone-3,4-quinone [mitochondria]

1963. MAR02094
   17beta-estradiol-3,4-quinone [cytosol] + H+ [inner mitochondria] -> 17beta-estradiol-3,4-quinone [mitochondria] + H+ [mitochondria]

1964. MAR02105
   17beta-estradiol-2,3-quinone [cytosol] <-> 17beta-estradiol-2,3-quinone [mitochondria]

1965. MAR03762
   2-methyl-3-oxopropanoate [cytosol] -> 2-methyl-3-oxopropanoate [mitochondria] Closed in the default model.

1966. MAR03789
   methylmalonate [cytosol] <-> methylmalonate [mitochondria]

1967. MAR03818
   L-glutamate 5-semialdehyde [cytosol] -> L-glutamate 5-semialdehyde [mitochondria] Closed in the default model.

1968. MAR03946
   H2O2 [cytosol] -> H2O2 [mitochondria]
   MetaNetX MNXR98640 Closed in the default model.

1969. MAR03954
   aminoacetone [mitochondria] -> aminoacetone [cytosol]
   MetaNetX MNXR95150

1970. Assumed Passive Diffusion into Extracellular Space (MAR11955)
   aminoacetone [extracellular] <-> aminoacetone [cytosol]

1971. MAR04205
   thiamin-PP [cytosol] + H+ [inner mitochondria] -> H+ [mitochondria] + thiamin-PP [mitochondria] Closed in the default model.

1972. MAR04266
   nicotinamide D-ribonucleotide [cytosol] -> nicotinamide D-ribonucleotide [mitochondria] Closed in the default model.

1973. MAR04684
   phenylacetaldehyde [cytosol] + H+ [inner mitochondria] -> H+ [mitochondria] + phenylacetaldehyde [mitochondria] Closed in the default model.

1974. MAR04720
   pantetheine [cytosol] -> pantetheine [mitochondria]
   MetaNetX MNXR105410 Closed in the default model.

1975. MAR04729
   N-pantothenoylcysteine [cytosol] <-> N-pantothenoylcysteine [mitochondria]
   MetaNetX MNXR105422

1976. MAR04738
   2-aminoadipate 6-semialdehyde [cytosol] + L-2-aminoadipate [mitochondria] -> 2-aminoadipate 6-semialdehyde [mitochondria] + L-2-aminoadipate [cytosol]
   MetaNetX MNXR106331 Closed in the default model.

1977. MAR04754
   protoporphyrinogen IX [cytosol] -> protoporphyrinogen IX [mitochondria]
   Genes: ABCB6
   MetaNetX MNXR103127

1978. MAR04756
   protoporphyrin [cytosol] -> protoporphyrin [mitochondria]
   Genes: ABCB6 Closed in the default model.

1979. MAR04760
   heme [cytosol] -> heme [mitochondria]
   Genes: ABCB6
   Evidence: PMID 17785948
   MetaNetX MNXR102625 Closed in the default model.

1980. MAR04843
   GDP [cytosol] + GTP [mitochondria] -> GDP [mitochondria] + GTP [cytosol]
   Genes: ALDH3A1 or ALDH3B2 or ALDH1A3
   Evidence: PMID 11078702
   MetaNetX MNXR105390 Closed in the default model.

1981. MAR04850
   dUMP [mitochondria] -> dUMP [cytosol]
   Evidence: PMID 12657464, 14519855, 16194150
   MetaNetX MNXR97813

1982. MAR07859
   dUMP [cytosol] <-> dUMP [nucleus]
   MetaNetX MNXR97813

1983. MAR04870
   malonate [cytosol] + Pi [mitochondria] -> malonate [mitochondria] + Pi [cytosol]
   Genes: SLC25A10
   Evidence: PMID 14598172, 10585886, 4424886, 4441366, 5099217, 8329439
   MetaNetX MNXR105397

1984. MAR04874
   NH3 [cytosol] -> NH3 [mitochondria]
   Evidence: PMID 3888072
   MetaNetX MNXR101950 Closed in the default model.

1985. MAR04888
   H2O [cytosol] -> H2O [mitochondria]
   Genes: AQP8
   Evidence: PMID 3888072, 4684694
   Rhea 29670, 29667; MetaNetX MNXR98641 Closed in the default model.

1986. MAR04898
   O2 [cytosol] <-> O2 [mitochondria]
   MetaNetX MNXR102090

1987. MAR04905
   ATP [cytosol] + Pi [mitochondria] -> ATP [mitochondria] + Pi [cytosol]
   Evidence: PMID 8132483
   MetaNetX MNXR105401 Closed in the default model.

1988. MAR04914
   CoA [cytosol] <-> CoA [mitochondria]
   Genes: SLC25A16 or SLC25A42
   Evidence: PMID 14598172, 19429682
   MetaNetX MNXR96815

1989. MAR04922
   CO2 [cytosol] -> CO2 [mitochondria]
   Evidence: PMID 3888072, 911815
   MetaNetX MNXR96810 Closed in the default model.

1990. MAR04951
   urea [cytosol] <-> urea [mitochondria]
   Genes: AQP9
   Evidence: PMID 10505683, 10747366, 11546670, 12571750, 12856182, 8514890, 9124577
   Rhea 32802, 32799; MetaNetX MNXR105156

1991. MAR04979
   thymine [cytosol] -> thymine [mitochondria]
   Evidence: PMID 12838422, 168203, 3728675, 8438778, 12006583, 14747464, 16595656, 17187757, 17279066, 6778226, 7479738, 7419607, 1260500
   MetaNetX MNXR104853

1992. MAR04998
   dGMP [mitochondria] -> dGMP [cytosol]
   MetaNetX MNXR97322

1993. MAR05014
   dihydrothymine [mitochondria] -> dihydrothymine [cytosol]
   Evidence: PMID 1260500
   MetaNetX MNXR105411

1994. Transport of 5, 6-Dihydrothymine, Sodium Symport (MAR09981), EC 3.1.1.4
   dihydrothymine [cytosol] + Na+ [cytosol] <-> Na+ [extracellular] + dihydrothymine [extracellular]

1995. Transport of 5, 6-Dihydrothymine, Diffusion (MAR09982), EC 3.1.1.4
   dihydrothymine [cytosol] -> dihydrothymine [extracellular] Closed in the default model.

1996. MAR05022
   NH4+ [cytosol] -> NH4+ [mitochondria]
   Genes: RHAG or RHBG or RHCG
   Rhea 28750, 28747; MetaNetX MNXR101950 Closed in the default model.

1997. MAR05036
   guanosine [mitochondria] -> guanosine [cytosol]
   Genes: SLC29A1
   Evidence: PMID 12838422, 12006583, 14747464, 16595656, 17187757, 17279066, 7479738
   MetaNetX MNXR100433

1998. MAR05037
   guanosine [cytosol] <-> guanosine [extracellular]
   Genes: SLC29A1 or SLC29A2
   Evidence: PMID 12838422, 12006583, 14747464, 16595656, 17187757, 17279066, 7479738
   MetaNetX MNXR100433

1999. MAR05129
   guanosine [extracellular] + Na+ [extracellular] -> guanosine [cytosol] + Na+ [cytosol]
   Genes: SLC28A2 or SLC28A3
   Evidence: PMID 12856181, 10772724
   MetaNetX MNXR100435 Closed in the default model.

2000. MAR07729
   guanosine [cytosol] <-> guanosine [lysosome]
   Genes: SLC29A3
   MetaNetX MNXR100433

2001. MAR06360
   guanosine [extracellular] + 2 Na+ [extracellular] -> guanosine [cytosol] + 2 Na+ [cytosol]
   Genes: SLC28A3
   Evidence: PMID 12856181
   MetaNetX MNXR100436 Closed in the default model.

2002. Guanosine Transport in via Proton Symport Reversible (MAR09889)
   guanosine [extracellular] + H+ [extracellular] -> guanosine [cytosol] + H+ [cytosol]
   Genes: SLC28A3
   Rhea 29586, 29583; MetaNetX MNXR100434 Closed in the default model.

2003. MAR05043
   Pi [cytosol] + H+ [inner mitochondria] -> H+ [mitochondria] + Pi [mitochondria]
   Genes: SLC25A3
   Evidence: PMID 14598172, 18406340, 2670944, 8132483
   MetaNetX MNXR102872

2004. MAR05222
   mitoApo-[ACP] [cytosol] -> mitoApo-[ACP] [mitochondria] Closed in the default model.

2005. MAR05225
   STAR [mitochondria] -> STAR [cytosol] Closed in the default model.

2006. MAR05224
   STAR [cytosol] -> STAR [lysosome] Closed in the default model.

2007. MAR05304
   dTMP [cytosol] -> dTMP [mitochondria]
   Evidence: PMID 17124168
   MetaNetX MNXR97806 Closed in the default model.

2008. MAR05361
   propanoyl-CoA [cytosol] -> propanoyl-CoA [mitochondria]
   MetaNetX MNXR103102 Closed in the default model.

2009. MAR06328
   ADP [cytosol] + ATP [mitochondria] <-> ADP [mitochondria] + ATP [cytosol]
   Genes: SLC25A5 or SLC25A4 or SLC25A6
   Evidence: PMID 1459, 18406340, 8132483, 14598172
   Rhea 35002, 34999; KEGG R00124; MetaNetX MNXR96123

2010. MAR06338
   ATP [mitochondria] + dATP [cytosol] -> ATP [cytosol] + dATP [mitochondria]
   Genes: SLC25A19
   Evidence: PMID 14598172
   MetaNetX MNXR97645

2011. MAR06339
   ATP [mitochondria] + dGTP [cytosol] -> ATP [cytosol] + dGTP [mitochondria]
   Genes: SLC25A19
   Evidence: PMID 14598172
   MetaNetX MNXR97670

2012. MAR06340
   ATP [mitochondria] + dUTP [cytosol] -> ATP [cytosol] + dUTP [mitochondria]
   Genes: SLC25A19
   Evidence: PMID 14598172
   MetaNetX MNXR97656

2013. MAR06341
   ADP [mitochondria] + dATP [cytosol] -> ADP [cytosol] + dATP [mitochondria]
   Genes: SLC25A19
   Evidence: PMID 14598172
   MetaNetX MNXR97638

2014. MAR06342
   ADP [mitochondria] + dGTP [cytosol] -> ADP [cytosol] + dGTP [mitochondria]
   Genes: SLC25A19
   Evidence: PMID 14598172
   MetaNetX MNXR97671

2015. MAR06343
   ADP [mitochondria] + dUTP [cytosol] -> ADP [cytosol] + dUTP [mitochondria]
   Genes: SLC25A19
   Evidence: PMID 14598172
   MetaNetX MNXR97655

2016. MAR06438
   3-carboxy-alpha-chromanol [cytosol] <-> 3-carboxy-alpha-chromanol [mitochondria]

2017. MAR06454
   gamma-carboxyethyl-hydroxychroman [mitochondria] -> gamma-carboxyethyl-hydroxychroman [cytosol]

2018. MAR06469
   13-carboxy-gamma-tocopherol [cytosol] -> 13-carboxy-gamma-tocopherol [mitochondria]

2019. MAR06513
   FAD [mitochondria] + FADH2 [cytosol] -> FAD [cytosol] + FADH2 [mitochondria]
   MetaNetX MNXR105454 Closed in the default model.

2020. MAR06517
   hydrogen-cyanide [cytosol] -> hydrogen-cyanide [mitochondria]
   MetaNetX MNXR96957 Closed in the default model.

2021. MAR06890
   4-hydroxybenzoate [cytosol] <-> 4-hydroxybenzoate [mitochondria]

2022. MAR06902
   all-trans-decaprenyl-diphosphate [cytosol] <-> all-trans-decaprenyl-diphosphate [mitochondria]

2023. MAR07638
   H+ [cytosol] -> H+ [mitochondria]
   Genes: SLC25A14 or UCP1 or SLC25A27 or UCP3 or UCP2
   MetaNetX MNXR100765 Closed in the default model.

2024. MAR07708
   glyoxalate [cytosol] -> glyoxalate [mitochondria]
   MetaNetX MNXR100306 Closed in the default model.

2025. MAR07757
   succinyl-CoA [cytosol] + H+ [inner mitochondria] -> H+ [mitochondria] + succinyl-CoA [mitochondria]
   Genes: DBI

2026. MAR07769
   SAH [cytosol] + SAM [mitochondria] <-> SAH [mitochondria] + SAM [cytosol]
   Genes: SLC25A26
   Evidence: PMID 14674884
   MetaNetX MNXR95811

2027. MAR07833
   ATP [mitochondria] + dTTP [cytosol] -> ATP [cytosol] + dTTP [mitochondria]
   Genes: SLC25A19
   MetaNetX MNXR97657

2028. MAR07834
   ADP [mitochondria] + dTTP [cytosol] -> ADP [cytosol] + dTTP [mitochondria]
   Genes: SLC25A19
   MetaNetX MNXR97658

2029. MAR07845
   ADP [mitochondria] + dCTP [cytosol] -> ADP [cytosol] + dCTP [mitochondria]
   Genes: SLC25A19
   MetaNetX MNXR97668

2030. MAR07846
   ATP [mitochondria] + dCTP [cytosol] -> ATP [cytosol] + dCTP [mitochondria]
   Genes: SLC25A19
   MetaNetX MNXR97669

2031. MAR07914
   10-formyl-THF-glu(5) [mitochondria] -> 10-formyl-THF-glu(5) [cytosol]
   MetaNetX MNXR94668 Closed in the default model.

2032. MAR07915
   10-formyl-THF-glu(5) [cytosol] -> 10-formyl-THF-glu(5) [lysosome]
   MetaNetX MNXR94668 Closed in the default model.

2033. MAR07917
   10-formyl-THF-glu(6) [mitochondria] -> 10-formyl-THF-glu(6) [cytosol]
   MetaNetX MNXR94669 Closed in the default model.

2034. MAR07918
   10-formyl-THF-glu(6) [cytosol] -> 10-formyl-THF-glu(6) [lysosome]
   MetaNetX MNXR94669 Closed in the default model.

2035. MAR07923
   10-formyl-THF-glu(7) [mitochondria] -> 10-formyl-THF-glu(7) [cytosol]
   MetaNetX MNXR94670

2036. MAR07924
   10-formyl-THF-glu(7) [cytosol] -> 10-formyl-THF-glu(7) [lysosome]
   MetaNetX MNXR94670

2037. MAR07995
   vitamin D2 [cytosol] <-> vitamin D2 [mitochondria]
   MetaNetX MNXR105201

2038. MAR07998
   25-hydroxyvitamin D2 [cytosol] <-> 25-hydroxyvitamin D2 [mitochondria]

2039. MAR08000
   (24R)-24,25-dihydroxycalciol [mitochondria] -> (24R)-24,25-dihydroxycalciol [cytosol] Closed in the default model.

2040. MAR08007
   (24R)-24,25-dihydroxycalciol [cytosol] -> (24R)-24,25-dihydroxycalciol [extracellular] Closed in the default model.

2041. MAR08001
   24R,25-dihyoxyvitamin D2 [mitochondria] -> 24R,25-dihyoxyvitamin D2 [cytosol] Closed in the default model.

2042. MAR08002
   24R,25-dihyoxyvitamin D2 [cytosol] -> 24R,25-dihyoxyvitamin D2 [extracellular] Closed in the default model.

2043. MAR08009
   calcidiol [cytosol] <-> calcidiol [mitochondria]

2044. MAR08089
   L-3-amino-isobutanoate [mitochondria] -> L-3-amino-isobutanoate [cytosol]
   Genes: ABAT

2045. MAR08090
   L-3-amino-isobutanoate [cytosol] -> L-3-amino-isobutanoate [extracellular]
   MetaNetX MNXR94853 Closed in the default model.

2046. 3-Amino-Isobutyrate Transport, Sodium Symport (MAR11571)
   L-3-amino-isobutanoate [extracellular] + 2 Na+ [extracellular] <-> L-3-amino-isobutanoate [cytosol] + 2 Na+ [cytosol]
   Evidence: PMID 21501141, 15058382, 18195088

2047. 3-Amino-Isobutyrate Transport, Proton Symport (MAR11646)
   H+ [extracellular] + L-3-amino-isobutanoate [extracellular] -> H+ [cytosol] + L-3-amino-isobutanoate [cytosol]
   Evidence: PMID 21501141, 15058382, 18195088 Closed in the default model.

2048. MAR08120
   pentaglutamyl-folate(THF) [mitochondria] -> pentaglutamyl-folate(THF) [cytosol]
   MetaNetX MNXR95093 Closed in the default model.

2049. MAR08119
   pentaglutamyl-folate(THF) [cytosol] -> pentaglutamyl-folate(THF) [lysosome]
   MetaNetX MNXR95093 Closed in the default model.

2050. MAR08122
   hexaglutamyl-folate(DHF) [mitochondria] -> hexaglutamyl-folate(DHF) [cytosol]
   MetaNetX MNXR95096 Closed in the default model.

2051. MAR08121
   hexaglutamyl-folate(DHF) [cytosol] -> hexaglutamyl-folate(DHF) [lysosome]
   MetaNetX MNXR95096 Closed in the default model.

2052. MAR08124
   hexaglutamyl-folate(THF) [mitochondria] -> hexaglutamyl-folate(THF) [cytosol]
   MetaNetX MNXR95105 Closed in the default model.

2053. MAR08123
   hexaglutamyl-folate(THF) [cytosol] -> hexaglutamyl-folate(THF) [lysosome]
   MetaNetX MNXR95105 Closed in the default model.

2054. MAR08126
   heptaglutamyl-folate(DHF) [mitochondria] -> heptaglutamyl-folate(DHF) [cytosol]
   MetaNetX MNXR95109

2055. MAR08125
   heptaglutamyl-folate(DHF) [cytosol] -> heptaglutamyl-folate(DHF) [lysosome]
   MetaNetX MNXR95109

2056. MAR08128
   heptaglutamyl-folate(THF) [mitochondria] -> heptaglutamyl-folate(THF) [cytosol]
   MetaNetX MNXR95112

2057. MAR08127
   heptaglutamyl-folate(THF) [cytosol] -> heptaglutamyl-folate(THF) [lysosome]
   MetaNetX MNXR95112

2058. MAR08356
   acetaldehyde [cytosol] -> acetaldehyde [mitochondria]
   MetaNetX MNXR95212 Closed in the default model.

2059. MAR08411
   O2- [cytosol] <-> O2- [mitochondria]
   MetaNetX MNXR102089

2060. MAR08505
   lactaldehyde [cytosol] -> lactaldehyde [mitochondria] Closed in the default model.

2061. MAR08510
   (R)-S-lactoylglutathione [cytosol] <-> (R)-S-lactoylglutathione [mitochondria]

2062. MAR08562
   indole-3-acetaldehyde [cytosol] -> indole-3-acetaldehyde [mitochondria] Closed in the default model.

2063. MAR08614
   cob(II)alamin [cytosol] -> cob(II)alamin [mitochondria]
   Genes: MMAA
   MetaNetX MNXR96476

2064. MAR08627
   N-acetyl-L-aspartate [mitochondria] -> N-acetyl-L-aspartate [cytosol]
   MetaNetX MNXR101807 Closed in the default model.

2065. Transport of N-Acetyl-L-Aspartate (MAR10390)
   3 Na+ [cytosol] + N-acetyl-L-aspartate [cytosol] -> 3 Na+ [extracellular] + N-acetyl-L-aspartate [extracellular]
   Evidence: PMID 15836629 Closed in the default model.

2066. MAR08680
   corticosterone [cytosol] -> corticosterone [mitochondria]
   MetaNetX MNXR96918 Closed in the default model.

2067. MAR08776
   hydroxypyruvate [cytosol] -> hydroxypyruvate [mitochondria] Closed in the default model.

2068. MAR08848
   thiocyanate [mitochondria] -> thiocyanate [cytosol]
   MetaNetX MNXR104749 Closed in the default model.

2069. MAR06514
   thiocyanate [cytosol] <-> thiocyanate [extracellular]

2070. MAR09174
   itaconate [cytosol] -> itaconate [mitochondria] Closed in the default model.

2071. MAR09194
   agmatine [cytosol] -> agmatine [mitochondria] Closed in the default model.

2072. MAR09675
   glycolate [mitochondria] <-> glycolate [cytosol]
   Rhea 29450, 29447

2073. MAR07705
   glycolate [cytosol] -> glycolate [peroxisome]
   MetaNetX MNXR100333 Closed in the default model.

2074. Diffusion of Glycolate (MAR10360)
   glycolate [cytosol] <-> glycolate [extracellular]
   Rhea 29450, 29447; MetaNetX MNXR100333

2075. MAR09676
   indoleacetate [mitochondria] -> indoleacetate [cytosol] Closed in the default model.

2076. Transport of Indole-3-Acetate (MAR10378)
   indoleacetate [cytosol] <-> indoleacetate [extracellular]

2077. MAR09677
   L-1-pyrroline-3-hydroxy-5-carboxylate [mitochondria] -> L-1-pyrroline-3-hydroxy-5-carboxylate [cytosol] Closed in the default model.

2078. MAR01135
   20-COOH-LTB4 [cytosol] -> 20-COOH-LTB4 [peroxisome] Closed in the default model.

2079. MAR01144
   5-oxo-6-trans-LTB4 [cytosol] <-> 5-oxo-6-trans-LTB4 [peroxisome]

2080. MAR01172
   3-oxo-10(R)-hydroxy-octadeca-(6E,8E,12Z)-trienoate [cytosol] <-> 3-oxo-10(R)-hydroxy-octadeca-(6E,8E,12Z)-trienoate [peroxisome]

2081. MAR01188
   5-oxo-(6E)-12-epi-LTB4 [cytosol] <-> 5-oxo-(6E)-12-epi-LTB4 [peroxisome]

2082. MAR01214
   3-oxo-10(S)-hydroxy-octadeca-(6E,8E,12Z)-trienoate [cytosol] <-> 3-oxo-10(S)-hydroxy-octadeca-(6E,8E,12Z)-trienoate [peroxisome]

2083. MAR01242
   20-COOH-10,11-dihydro-LTB4 [cytosol] <-> 20-COOH-10,11-dihydro-LTB4 [peroxisome]

2084. MAR01268
   10,11-dihydro-LTB4-CoA [cytosol] -> 10,11-dihydro-LTB4-CoA [peroxisome] Closed in the default model.

2085. MAR01283
   10,11-dihydro-12-epi-LTB4 [cytosol] <-> 10,11-dihydro-12-epi-LTB4 [peroxisome]

2086. MAR01443
   (R)-mevalonate [cytosol] <-> (R)-mevalonate [peroxisome]
   Genes: SLC16A1
   Evidence: PMID 17180682
   MetaNetX MNXR105406

2087. MAR02067
   estrone-2,3-quinone [cytosol] <-> estrone-2,3-quinone [peroxisome]

2088. MAR02082
   estrone-3,4-quinone [cytosol] <-> estrone-3,4-quinone [peroxisome]

2089. MAR02093
   17beta-estradiol-3,4-quinone [cytosol] <-> 17beta-estradiol-3,4-quinone [peroxisome]

2090. MAR02104
   17beta-estradiol-2,3-quinone [cytosol] <-> 17beta-estradiol-2,3-quinone [peroxisome]

2091. MAR02407
   (6Z,9Z,12Z,15Z,18Z)-tetracosapentaenoyl-CoA [cytosol] <-> (6Z,9Z,12Z,15Z,18Z)-tetracosapentaenoyl-CoA [peroxisome]
   Genes: ABCD1

2092. MAR02509
   (6Z,9Z,12Z,15Z,18Z,21Z)-tetracosahexaenoyl-CoA [cytosol] <-> (6Z,9Z,12Z,15Z,18Z,21Z)-tetracosahexaenoyl-CoA [peroxisome]
   Genes: ABCD1

2093. MAR02547
   5-oxo-EPE [cytosol] <-> 5-oxo-EPE [peroxisome]

2094. MAR03008
   ATP [cytosol] + H2O [cytosol] + propanoyl-CoA [cytosol] -> ADP [cytosol] + H+ [cytosol] + Pi [cytosol] + propanoyl-CoA [peroxisome]
   Genes: IDH3G or PDZD4 or ABCD1 or SLC6A8 or PNCK or DUSP9 or SSR4 or SRPK3 or BCAP31 or PLXNB3 or L1CAM
   Evidence: PMID 18619829
   MetaNetX MNXR106312 Closed in the default model.

2095. MAR03017
   (13Z)-eicosenoyl-CoA [cytosol] + ATP [cytosol] + H2O [cytosol] -> (13Z)-eicosenoyl-CoA [peroxisome] + ADP [cytosol] + H+ [cytosol] + Pi [cytosol]
   Genes: IDH3G or PDZD4 or ABCD1 or SLC6A8 or PNCK or DUSP9 or SSR4 or SRPK3 or BCAP31 or PLXNB3 or L1CAM
   Evidence: PMID 18619829

2096. MAR03018
   tricosanoyl-CoA [cytosol] <-> tricosanoyl-CoA [peroxisome]
   Genes: ABCD1

2097. MAR03020
   (15Z)-tetracosenoyl-CoA [cytosol] -> (15Z)-tetracosenoyl-CoA [peroxisome]
   Genes: ABCD1

2098. MAR03021
   12,15,18,21-tetracosatetraenoyl-CoA [cytosol] <-> 12,15,18,21-tetracosatetraenoyl-CoA [peroxisome]
   Genes: ABCD1

2099. MAR03022
   hexacosanoyl-CoA [cytosol] <-> hexacosanoyl-CoA [peroxisome]
   Genes: ABCD1
   Evidence: PMID 18757502
   MetaNetX MNXR124347

2100. MAR03023
   hexacosenoyl-CoA [cytosol] -> hexacosenoyl-CoA [peroxisome]
   Genes: ABCD1

2101. MAR03024
   (9Z,12Z,15Z,18Z,21Z)-tetracosapentaenoyl-CoA [cytosol] <-> (9Z,12Z,15Z,18Z,21Z)-tetracosapentaenoyl-CoA [peroxisome]
   Genes: ABCD1

2102. MAR03025
   (9Z,12Z,15Z,18Z)-tetracosatetraenoyl-CoA [cytosol] <-> (9Z,12Z,15Z,18Z)-tetracosatetraenoyl-CoA [peroxisome]
   Genes: ABCD1

2103. MAR03473
   AMP [peroxisome] + ATP [cytosol] -> AMP [cytosol] + ATP [peroxisome]
   Genes: SLC25A17
   Evidence: PMID 16756494, 9874197, 12445829, 14598172, 18406340, 9759482
   MetaNetX MNXR96124

2104. MAR03947
   H2O2 [cytosol] -> H2O2 [peroxisome]
   MetaNetX MNXR98640 Closed in the default model.

2105. MAR03948
   isopentenyl-pPP [cytosol] <-> isopentenyl-pPP [peroxisome]

2106. MAR04469
   hydroxypyruvate [cytosol] -> hydroxypyruvate [peroxisome]
   MetaNetX MNXR100702 Closed in the default model.

2107. MAR04890
   H2O [cytosol] -> H2O [peroxisome]
   Evidence: PMID 3888072, 4684694
   Rhea 29670, 29667; MetaNetX MNXR98641 Closed in the default model.

2108. MAR04900
   O2 [cytosol] <-> O2 [peroxisome]
   MetaNetX MNXR102090

2109. MAR04908
   ADP [cytosol] + ATP [peroxisome] <-> ADP [peroxisome] + ATP [cytosol]
   Genes: NME1-NME2 or NME3 or NME4 or NME5 or NME7 or AK9 or NME6 or NME1 or NME2
   Evidence: PMID 1459, 18406340, 8132483, 14598172
   Rhea 35002, 34999; KEGG R00124; MetaNetX MNXR96123

2110. MAR04915
   CoA [cytosol] -> CoA [peroxisome]
   Evidence: PMID 14598172
   MetaNetX MNXR96815 Closed in the default model.

2111. MAR04924
   CO2 [cytosol] <-> CO2 [peroxisome]
   Evidence: PMID 3888072, 911815
   MetaNetX MNXR96810

2112. MAR04945
   formyl-CoA [cytosol] <-> formyl-CoA [peroxisome]
   Evidence: PMID 11300510, 16171773, 18288723, 3768436, 911815

2113. MAR05344
   H+ [cytosol] + Pi [cytosol] -> H+ [peroxisome] + Pi [peroxisome]
   Evidence: PMID 8691743
   Rhea 29942, 29939; MetaNetX MNXR102871 Closed in the default model.

2114. MAR05346
   PPi [cytosol] <-> PPi [peroxisome]
   Evidence: PMID 3031070, 6253473
   MetaNetX MNXR103112

2115. MAR05362
   propanoyl-CoA [cytosol] -> propanoyl-CoA [peroxisome]
   MetaNetX MNXR103102 Closed in the default model.

2116. MAR05453
   Na+ [cytosol] -> Na+ [peroxisome]
   MetaNetX MNXR101804 Closed in the default model.

2117. MAR07590
   acylglycerone-phosphate [cytosol] <-> acylglycerone-phosphate [peroxisome]
   MetaNetX MNXR95448

2118. MAR07596
   alkyl-glycerone-3-phosphate [cytosol] <-> alkyl-glycerone-3-phosphate [peroxisome]
   MetaNetX MNXR95616

2119. MAR07707
   glyoxalate [cytosol] -> glyoxalate [peroxisome]
   MetaNetX MNXR100306 Closed in the default model.

2120. MAR07771
   NAD+ [peroxisome] -> NAD+ [cytosol]
   MetaNetX MNXR101881 Closed in the default model.

2121. MAR07775
   NADH [cytosol] -> NADH [peroxisome]
   MetaNetX MNXR101881 Closed in the default model.

2122. MAR07777
   NADP+ [peroxisome] -> NADP+ [cytosol]
   MetaNetX MNXR101896

2123. MAR07779
   NADPH [cytosol] -> NADPH [peroxisome]
   MetaNetX MNXR101894

2124. MAR07782
   ADP [cytosol] -> ADP [peroxisome]
   MetaNetX MNXR95484 Closed in the default model.

2125. MAR07783
   AMP [cytosol] -> AMP [peroxisome]
   MetaNetX MNXR95830 Closed in the default model.

2126. MAR07785
   ATP [cytosol] -> ATP [peroxisome]
   MetaNetX MNXR96140 Closed in the default model.

2127. MAR07788
   FADH2 [cytosol] -> FADH2 [peroxisome]
   MetaNetX MNXR99212 Closed in the default model.

2128. MAR07790
   FAD [cytosol] -> FAD [peroxisome]
   MetaNetX MNXR99217 Closed in the default model.

2129. MAR08020
   1-piperideine-6-carboxylate [cytosol] -> 1-piperideine-6-carboxylate [peroxisome]
   MetaNetX MNXR104832 Closed in the default model.

2130. MAR08359
   acetaldehyde [cytosol] <-> acetaldehyde [peroxisome]
   MetaNetX MNXR95212

2131. MAR08414
   O2- [cytosol] <-> O2- [peroxisome]
   MetaNetX MNXR102089

2132. MAR08754
   hypoxanthine [cytosol] -> hypoxanthine [peroxisome]
   MetaNetX MNXR100749 Closed in the default model.

2133. MAR08756
   ethanol [cytosol] <-> ethanol [peroxisome]
   Rhea 35270, 35267

2134. MAR08860
   urate [peroxisome] -> urate [cytosol]
   MetaNetX MNXR105145 Closed in the default model.